A KEGG organism pathway
Organism: Anoxybacillus sp. B2M1 (Prokaryotes > Bacteria > Bacilli > Anoxybacillus)
Derived from the reference map by orthology, which does not show that the pathway is active here.

[Reaction sequence 1]
1) UDP-N-acetyl-alpha-D-glucosamine <=> UDP-N-acetyl-D-mannosamine (R00420, EC 5.1.3.14). Catalysed by UDP-N-acetylglucosamine 2-epimerase (non-hydrolysing): GFC28_2902.
2) UDP-N-acetyl-D-mannosamine => UDP-N-acetyl-D-mannosaminouronate. UDP-N-acetyl-D-mannosamine + 2 NAD+ + H2O <=> UDP-N-acetyl-D-mannosaminouronate + 2 NADH + 2 H+ (R03317, EC 1.1.1.336). Catalysed by UDP-N-acetyl-D-mannosaminuronic acid dehydrogenase: wecC (GFC28_2905).

[Further reactions]
  UDP-glucose => UDP-glucuronate. UDP-glucose + H2O + 2 NAD+ <=> UDP-glucuronate + 2 NADH + 2 H+ (R00286, EC 1.1.1.22). Catalysed by UDPglucose 6-dehydrogenase: GFC28_1775, ywqF (GFC28_2904).
  D-Mannose 1-phosphate <=> GDP-mannose. GTP + D-Mannose 1-phosphate <=> Diphosphate + GDP-mannose (R00885, EC 2.7.7.13). Catalysed by mannose-1-phosphate guanylyltransferase / phosphomannomutase: GFC28_3714.
  D-Glucose 1-phosphate <=> UDP-glucose. UTP + D-Glucose 1-phosphate <=> Diphosphate + UDP-glucose (R00289, EC 2.7.7.9). Catalysed by UTP--glucose-1-phosphate uridylyltransferase: galU (GFC28_2237).
  N-Acetyl-alpha-D-glucosamine 1-phosphate => UDP-N-acetyl-alpha-D-glucosamine. UTP + N-Acetyl-alpha-D-glucosamine 1-phosphate <=> Diphosphate + UDP-N-acetyl-alpha-D-glucosamine (R00416, EC 2.7.7.23). Catalysed by bifunctional UDP-N-acetylglucosamine pyrophosphorylase / glucosamine-1-phosphate N-acetyltransferase: glmU (GFC28_2632).

The pathway described above: O-Antigen nucleotide sugar biosynthesis - Anoxybacillus sp. B2M1
KEGG pathway anm00541
Class: Metabolism > Glycan biosynthesis and metabolism

[Modules complete in this genome]
  UDP-ManNAcA biosynthesis, UDP-GlcNAc => UDP-ManNAcA (M01014)
